Pyrimidine metabolism in Homo sapiens
Subsystem of O_786 (SysBioChalmers/EnzymeConstrained_humanModels), a genome-scale metabolic model of Homo sapiens. It holds 65 reactions and 57 genes.

reaction | equation | compartment | EC | gene rule | PMID
HMR_4030 | ADP + CTP <-> ATP + CDP | mitochondria | 2.7.4.6 | NME1-NME2 or NME3 or NME7 or NME6 or NME1 or NME2 | 132087
HMR_4670 | ADP + dCTP <-> ATP + dCDP | cytosol | 2.7.4.6 | NME1-NME2 or NME3 or NME7 or NME6 or NME1 or NME2 | 11768308, 2546816, 2832402
HMR_4512 | ADP + dCDP <-> ATP + dCMP | cytosol | 2.7.4.14 | CMPK1 | 10462544, 11912132
HMR_4510 | dCMP + H2O -> deoxycytidine + Pi | cytosol | 3.1.3.5 | NT5C2 or NT5C3A or NT5C or NT5E or NT5C3B or RBAK or NT5M | 11690631, 17405878, 6284244, 7999131
HMR_4513 | ATP + deoxycytidine -> ADP + dCMP + H+ | cytosol | 2.7.1.74 | DCK | 12036920, 1657002, 213049, 8399394, 9342341, 9593124
HMR_4514 | deoxycytidine + H2O -> deoxyuridine + NH3 | cytosol | 3.5.4.14 | CDA | -
HMR_6623 | deoxyuridine + dGTP -> dGDP + dUMP + H+ | cytosol | 2.7.1.21 | TK1 | 11812127
HMR_4642 | dUMP + H2O -> deoxyuridine + Pi | cytosol | 3.1.3.- | NT5C or NT5M | -
HMR_4644 | 5,10-methylene-THF + dUMP <-> dihydrofolate + dTMP | cytosol | 2.1.1.45 | TYMS | 15375535, 15992031, 34155, 3567221, 8621617
HMR_4056 | dTMP + H2O -> Pi + thymidine | cytosol | 3.1.3.5, 3.1.3.35 | NT5C2 or NT5C3A or NT5C or NT5E or NT5C3B or RBAK or NT5M | 14235544, 15262124, 15990964
HMR_4485 | 2-deoxy-D-ribose-1-phosphate + thymine <-> Pi + thymidine | cytosol | 2.4.2.1, 2.4.2.4 | TYMP or PNP | 15262124, 15990964
HMR_4637 | ADP + dTDP <-> ATP + dTMP | cytosol | 2.7.4.12, 2.7.4.9 | DTYMK | 8845311
HMR_4673 | ADP + dUTP <-> ATP + dUDP | cytosol | 2.7.4.6 | NME1-NME2 or NME3 or NME7 or NME6 or NME1 or NME2 | 132087
HMR_4675 | ATP + dUDP -> ADP + dUTP | mitochondria | 2.7.4.6 | NME1-NME2 or NME3 or NME7 or NME6 or NME1 or NME2 | 132087
HMR_4643 | dUTP + H2O -> dUMP + H+ + PPi | mitochondria | 3.6.1.23, 3.6.1.19 | ITPA or DUT | 8631816
HMR_6621 | dUTP + H2O + oxidized thioredoxin <-> thioredoxin + UTP | mitochondria | 1.17.4.1 | (RRM2B and TXN2 and RRM1 and RRM2) or (RRM2B and TXN and RRM1 and RRM2) | 6997299, 8483833
HMR_6615 | dADP + dTTP <-> dATP + dTDP | mitochondria | 2.7.4.6 | NME1-NME2 or NME3 or NME7 or NME6 or NME1 or NME2 | 3026468
HMR_6612 | dADP + dTDP <-> dATP + dTMP | mitochondria | 2.7.4.9 | DTYMK | 8024690
HMR_4484 | dTMP + H2O -> Pi + thymidine | mitochondria | 3.1.3.5, 3.1.3.35 | NT5C2 or NT5C3A or NT5C or NT5E or NT5C3B or RBAK or NT5M | 14235544, 15262124, 15990964
DTMP Kinase in Mitochondria | ATP + dTMP -> ADP + dTDP | mitochondria | 2.7.4.12, 2.7.4.13, 2.7.4.9 | DTYMK | 17403938
HMR_6616 | dADP + dTTP <-> dATP + dTDP | nucleus | 2.7.4.6 | NME1-NME2 or NME3 or NME7 or NME6 or NME1 or NME2 | 3026468
HMR_3931 | H+ + NADPH + oxidized thioredoxin -> NADP+ + thioredoxin | cytosol | 1.8.1.9 | TXNRD2 or TXNRD3 or TXNRD1 | 10462449, 11060283, 15110392
HMR_4008 | ADP + UDP <-> ATP + UMP | cytosol | 2.7.4.14, 2.7.4.4 | CMPK1 | 10462544, 11912132, 132087, 7581800, 8867780
HMR_3970 | H2O + UMP -> Pi + uridine | cytosol | 3.1.3.5 | NT5C2 or NT5C3A or NT5C or NT5E or NT5C3B or NT5M | -
HMR_3969 | ITP + uridine -> H+ + IDP + UMP | cytosol | 2.7.1.48 | UCK1 or UCK2 | -
HMR_4579 | Pi + uridine <-> ribose-1-phosphate + uracil | cytosol | 2.4.2.3 | UPP1 | 8339277
HMR_4343 | PRPP + uracil -> PPi + UMP | cytosol | 2.4.2.9 | UPRT | -
HMR_4345 | 5,6-Dihydrouracil + NADP+ <-> H+ + NADPH + uracil | cytosol | 1.3.1.2 | DPYD | 15450176, 8429016
HMR_5299 | ATP + uridine -> ADP + H+ + UMP | cytosol | 2.7.1.48 | UCK1 or UCK2 or UCKL1 | 11306702, 9923963
HMR_5352 | dUTP + uridine -> dUDP + H+ + UMP | cytosol | 2.7.1.48 | UCK1 or UCK2 or UCKL1 | 11306702, 11494055, 64250, 9923963
HMR_4034 | 2 ATP + glutamine + H2O + HCO3- -> 2 ADP + carbamoyl-phosphate + glutamate + 2 H+ + Pi | cytosol | 6.3.5.5 | CAD | 2472341, 29209, 8089153
HMR_4050 | H+ + N-carbamoyl-L-aspartate + Pi <-> aspartate + carbamoyl-phosphate | cytosol | 2.1.3.2 | CAD | 13319326, 29209
HMR_4036 | H+ + orotidine-5-phosphate -> CO2 + UMP | cytosol | 4.1.1.23 | UMPS | 856170, 8631878, 9042911
HMR_4059 | H2O + UDP -> H+ + Pi + UMP | endoplasmic reticulum | 3.6.1.5, 3.6.1.6 | ENTPD1 or CANT1 or ENTPD5 or ENTPD4 or ENTPD6 | 10858452
HMR_4060 | H2O + UDP -> H+ + Pi + UMP | extracellular | 3.6.1.5, 3.6.1.6 | ENTPD1 or CANT1 or ENTPD5 or ENTPD4 or ENTPD6 | 10858452
HMR_4127 | H2O + UDP-glucose -> glucose-1-phosphate + 2 H+ + UMP | cytosol | 3.6.1.8, 3.6.1.9, 3.6.1.45 | NUDT14 or ENPP1 | 11579996, 11946484, 12429023, 12846830, 1315502, 2822037, 2848456, 3001038, 4403504, 7532398, 7860751, 8001561
HMR_4177 | CMP + H2O -> cytidine + Pi | cytosol | 3.1.3.5 | NT5C2 or NT5C3A or NT5C or NT5E or NT5C3B or RBAK or NT5M | 7479738
HMR_4182 | cytidine + GTP -> CMP + GDP + H+ | cytosol | 2.7.1.- | FAM20B or FN3KRP or NOL9 or FGGY | -
HMR_4580 | cytidine + H2O -> NH3 + uridine | cytosol | 3.5.4.5 | CDA | 17066440, 17560270, 17640070, 17672864, 18306229
HMR_4676 | cytidine + dUTP -> CMP + dUDP + H+ | cytosol | 2.7.1.48 | UCK1 or UCK2 or UCKL1 | 11306702, 9923963
HMR_4179 | CMP + H2O -> cytidine + Pi | extracellular | 3.1.3.5 | NT5C2 or NT5C3A or NT5C or NT5E or NT5C3B or RBAK or NT5M | 7479738
HMR_4192 | CTP + H2O -> CDP + H+ + Pi | extracellular | 3.6.1.5 | ENTPD1 | 15652174, 16752921, 17095758
HMR_4183 | CDP + H2O -> CMP + H+ + Pi | extracellular | 3.6.1.5 | ENTPD1 | 15652174, 16752921, 17095758
HMR_4210 | H+ + PEP + UDP -> pyruvate + UTP | cytosol | 2.7.1.40 | PKM | 1009117, 7154942
HMR_6627 | dTDP + H+ + PEP <-> dTTP + pyruvate | cytosol | 2.7.1.40 | PKM | 8967971, 10585400
HMR_6614 | dADP + dTTP <-> dATP + dTDP | cytosol | 2.7.4.6 | NME1-NME2 or NME3 or NME7 or NME6 or NME1 or NME2 | 3026468
HMR_4635 | ADP + dTTP <-> ATP + dTDP | cytosol | 2.7.4.6 | NME1-NME2 or NME3 or NME7 or NME6 or NME1 or NME2 | 132087
HMR_4006 | ADP + UTP <-> ATP + UDP | cytosol | 2.7.4.6 | NME1-NME2 or NME3 or NME7 or NME6 or NME1 or NME2 | 132087
HMR_4032 | ATP + NH3 + UTP -> ADP + CTP + H+ + Pi | cytosol | 6.3.4.2 | CTPS2 or CTPS1 | 10064135, 7695960, 8365402, 932036
HMR_4028 | ADP + CTP <-> ATP + CDP | cytosol | 2.7.4.6 | NME1-NME2 or NME3 or NME7 or NME6 or NME1 or NME2 | 132087
HMR_4194 | ATP + glutamine + H2O + UTP -> ADP + CTP + glutamate + 2 H+ + Pi | cytosol | 6.3.4.2 | CTPS2 or CTPS1 | 16820675, 932036
HMR_4211 | H2O + UTP -> H+ + PPi + UMP | extracellular | 3.6.1.19 | ITPA | 15652174, 16752921, 17095758
HMR_4346 | 5,6-Dihydrouracil + H2O -> 3-ureidopropionate + H+ | cytosol | 3.5.2.2 | DPYSL2 or DPYSL3 | 2827580
HMR_4470 | H+ + NADH + thymine -> dihydrothymine + NAD+ | cytosol | 1.3.1.2 | DPYD | 1260500, 8615641
HMR_4471 | H+ + NADH + thymine -> dihydrothymine + NAD+ | mitochondria | 1.3.1.2 | DPYD | 1260500, 8615641
HMR_4472 | H+ + NADPH + thymine -> dihydrothymine + NADP+ | cytosol | 1.3.1.2 | DPYD | 15450176
HMR_4577 | orotidine-5-phosphate + PPi <-> orotate + PRPP | cytosol | 2.4.2.10 | UMPS | 6338005
HMR_4575 | (S)-dihydroorotate [cytosol] + ubiquinone [mitochondria] <-> orotate [cytosol] + ubiquinol [mitochondria] | several | 1.3.5.2, 1.3.1.14 | DHODH | 184741, 199900, 216313, 2540819, 3733756, 6186531, 7196415, 8925840, 9179295
HMR_4608 | (S)-dihydroorotate + H2O <-> H+ + N-carbamoyl-L-aspartate | cytosol | 3.5.2.3 | CAD | 2903106, 4831620
HMR_6622 | thioredoxin + UTP -> dUTP + H2O + oxidized thioredoxin | nucleus | 1.17.4.1 | (RRM2B and TXN2 and RRM1 and RRM2) or (RRM2B and TXN and RRM1 and RRM2) | 6997299, 8483833
HMR_6624 | deoxyuridine + dGTP -> dGDP + dUMP + H+ | mitochondria | 2.7.1.21 | TK2 | 11812127
HMR_8072 | 2-deoxy-D-ribose-1-phosphate + H2O -> deoxyribose + Pi | cytosol | - | - | -
2-Deoxyguanosine 5-Triphosphate Pyrophosphohydrolase | H2O + dGTP <-> H+ + PPi + dGMP | extracellular | 3.6.1.19 | ITPA | 15652174, 16752921, 17095758
DTTP Nucleotidohydrolase | H2O + dTTP <-> H+ + Pi + dTDP | extracellular | 3.6.1.39 | ENTPD1 | 1320895, 6097526, 6297538
DTDP Diphosphohydrolase | H2O + dTDP <-> H+ + Pi + dTMP | extracellular | 3.6.1.5 | ENTPD1 | 15652174, 16752921, 17095758

Genes: NME1-NME2, NME3, NME7, NME6, NME1, NME2, TXNRD2, TXNRD3, TXNRD1, UCK1, UCK2, NT5C2, NT5C3A, NT5C, NT5E, NT5C3B, NT5M, CMPK1, CTPS2, CTPS1, CAD, UMPS, RBAK, ENTPD1, CANT1, ENTPD5, ENTPD4, ENTPD6, NUDT14, ENPP1, FAM20B, FN3KRP, NOL9, FGGY, PKM, ITPA, UPRT, DPYD, DPYSL2, DPYSL3, TYMP, PNP, DCK, CDA, UPP1, DHODH, DTYMK, DUT, TYMS, UCKL1, RRM2B, TXN2, RRM1, RRM2, TXN, TK1, TK2